One subsystem of simpleRev_recon3 (sysbiolux/ISB705MetabolicNetworkModeling), a genome-scale metabolic model of Homo sapiens: 2652 reactions and 291 genes (part 18 of 21).

2183. Transport of Squalene, Extracellular Space, within Chylomicron
   Squalene [cytosol] => Squalene [extracellular space]
   Evidence: PMID 10998465
   Note: Lipids, retinyl palmitate, squalene and non-cholesterol sterols were measured at baseline and after 3, 4, 6, 9, 12 and 24 h postprandially in plasma, chylomicron, VLDL and VLDL bottom and, in six randomly chosen subjects, also in IDL, LDL and HDL. In the fasting samples, squalene was mainly transported in LDL and HDL, whereas in squalene-supplemented postprandium most of squalene was carried in the triglyceride-rich lipoproteins. Postprandial squalene and retinyl palmitate curves closely resembled each other. After the squalene-enriched dietary fat load, squalene was significantly increased co

2184. Transport of Ornithine, Extracellular Space
   Proton [extracellular space] + D-Ornithine [cytosol] <=> Proton [cytosol] + D-Ornithine [extracellular space]
   Evidence: PMID 12807890
   Note: Two isoforms of the human ornithine carrier, ORC1 and ORC2, have been identified by overexpression of the proteins in bacteria and by study of the transport properties of the purified proteins reconstituted into liposomes. Both transport L-isomers of ornithine, lysine, arginine, and citrulline by exchange and by unidirectional mechanisms, and they are inactivated by the same inhibitors. ORC2 has a broader specificity than ORC1, and L- and D-histidine, L-homoarginine, and D-isomers of ornithine, lysine, and ornithine are all substrates. Both proteins are expressed in a wide range of human tissu

2185. HMR 9180
   D-Ornithine [cytosol] <=> D-Ornithine [extracellular space]

2186. Transport of 5-Guanidino-2-Oxopentanoic Acid, Extracellular
   5-Guanidino-2-Oxopentanoic Acid [cytosol] => 5-Guanidino-2-Oxopentanoic Acid [extracellular space]
   Note: No evidence found for such reaction, so diffusion assumed.

2187. Transport of 3Beta-Hydroxyandrost-5-En-17-One
   Water [cytosol] + Adenosine Triphosphate [cytosol] + 3Beta-Hydroxyandrost-5-En-17-One [cytosol] => Proton [cytosol] + Adenosine Diphosphate [cytosol] + Orthophosphate [cytosol] + 3Beta-Hydroxyandrost-5-En-17-One [extracellular space]
   Evidence: PMID 15448171
   Note: transport mechanism similar to dheas is assumed. These results suggest that although BCRP is expressed at the BBB it plays a minor role in active efflux transport of DHEAS and mitoxantrone out of brain and that one or more GF120918-sensitive efflux transporters distinct from BCRP or P-gp contributes to the brain efflux of DHEAS and mitoxantrone.

2188. Transport of Estrone, Extracellular
   Water [cytosol] + Adenosine Triphosphate [cytosol] + Estrone [cytosol] => Proton [cytosol] + Adenosine Diphosphate [cytosol] + Orthophosphate [cytosol] + Estrone [extracellular space]
   Evidence: PMID 15290871, 11105986
   Note: Our studies indicate that several sex-steroid hormones are substrates for P-gp-mediated transport and are also able to induce P-gp expression at both the protein and mRNA level in vitro. Stimulation of P-gp ATPase catalytic activity by steroid hormones was also observed, suggesting physical interactions and identifying a need for further investigations to understand the in vivo effects of endogenous and synthetic steroid hormones on the expression and function of P-gp. Transport mechsniam similar to estrone-sulphate is assumed.

2189. Transport of 2-Hydroxyestrone, Extracellular
   Water [cytosol] + Adenosine Triphosphate [cytosol] + 2-Hydroxyestrone [cytosol] => Proton [cytosol] + Adenosine Diphosphate [cytosol] + Orthophosphate [cytosol] + 2-Hydroxyestrone [extracellular space]
   Evidence: PMID 15290871, 11105986
   Note: Our studies indicate that several sex-steroid hormones are substrates for P-gp-mediated transport and are also able to induce P-gp expression at both the protein and mRNA level in vitro. Stimulation of P-gp ATPase catalytic activity by steroid hormones was also observed, suggesting physical interactions and identifying a need for further investigations to understand the in vivo effects of endogenous and synthetic steroid hormones on the expression and function of P-gp. Transport mechsniam similar to estrone-sulphate is assumed.

2190. Transport of Cholesterol-Ester-Palm, Extracellular Space, within Lipoproteins
   Cholest-5-En-3Beta-Yl Hexadecanoate [cytosol] => Cholest-5-En-3Beta-Yl Hexadecanoate [extracellular space]
   Evidence: PMID 10998465
   Note: Lipids, retinyl palmitate, squalene and non-cholesterol sterols were measured at baseline and after 3, 4, 6, 9, 12 and 24 h postprandially in plasma, chylomicron, VLDL and VLDL bottom and, in six randomly chosen subjects, also in IDL, LDL and HDL. In the fasting samples, squalene was mainly transported in LDL and HDL, whereas in squalene-supplemented postprandium most of squalene was carried in the triglyceride-rich lipoproteins. Postprandial squalene and retinyl palmitate curves closely resembled each other. After the squalene-enriched dietary fat load, squalene was significantly increased co

2191. Transport of (24S)-24-Hydroxycholesterol, Extracellular Space, within Lipoproteins
   (24S)-24-Hydroxycholesterol [cytosol] => (24S)-24-Hydroxycholesterol [extracellular space]
   Evidence: PMID 10998465
   Note: Lipids, retinyl palmitate, squalene and non-cholesterol sterols were measured at baseline and after 3, 4, 6, 9, 12 and 24 h postprandially in plasma, chylomicron, VLDL and VLDL bottom and, in six randomly chosen subjects, also in IDL, LDL and HDL. In the fasting samples, squalene was mainly transported in LDL and HDL, whereas in squalene-supplemented postprandium most of squalene was carried in the triglyceride-rich lipoproteins. Postprandial squalene and retinyl palmitate curves closely resembled each other. After the squalene-enriched dietary fat load, squalene was significantly increased co

2192. Transport of 26-Hydroxycholesterol, Extracellular Space, within Lipoproteins
   27-Hydroxycholesterol [cytosol] => 27-Hydroxycholesterol [extracellular space]
   Evidence: PMID 10998465
   Note: Lipids, retinyl palmitate, squalene and non-cholesterol sterols were measured at baseline and after 3, 4, 6, 9, 12 and 24 h postprandially in plasma, chylomicron, VLDL and VLDL bottom and, in six randomly chosen subjects, also in IDL, LDL and HDL. In the fasting samples, squalene was mainly transported in LDL and HDL, whereas in squalene-supplemented postprandium most of squalene was carried in the triglyceride-rich lipoproteins. Postprandial squalene and retinyl palmitate curves closely resembled each other. After the squalene-enriched dietary fat load, squalene was significantly increased co

2193. Transport of 25-Hydroxycholesterol, Extracellular Space, within Lipoproteins
   25-Hydroxycholesterol [cytosol] => 25-Hydroxycholesterol [extracellular space]
   Evidence: PMID 10998465
   Note: Lipids, retinyl palmitate, squalene and non-cholesterol sterols were measured at baseline and after 3, 4, 6, 9, 12 and 24 h postprandially in plasma, chylomicron, VLDL and VLDL bottom and, in six randomly chosen subjects, also in IDL, LDL and HDL. In the fasting samples, squalene was mainly transported in LDL and HDL, whereas in squalene-supplemented postprandium most of squalene was carried in the triglyceride-rich lipoproteins. Postprandial squalene and retinyl palmitate curves closely resembled each other. After the squalene-enriched dietary fat load, squalene was significantly increased co

2194. Transport of Desmosterol, Extracellular Space, within Lipoproteins
   Desmosterol [cytosol] => Desmosterol [extracellular space]
   Evidence: PMID 10998465
   Note: Lipids, retinyl palmitate, squalene and non-cholesterol sterols were measured at baseline and after 3, 4, 6, 9, 12 and 24 h postprandially in plasma, chylomicron, VLDL and VLDL bottom and, in six randomly chosen subjects, also in IDL, LDL and HDL. In the fasting samples, squalene was mainly transported in LDL and HDL, whereas in squalene-supplemented postprandium most of squalene was carried in the triglyceride-rich lipoproteins. Postprandial squalene and retinyl palmitate curves closely resembled each other. After the squalene-enriched dietary fat load, squalene was significantly increased co

2195. Transport of Cholesterol Sulfate, Extracellular Space, within Lipoproteins
   Cholesterol Sulfate [cytosol] => Cholesterol Sulfate [extracellular space]
   Evidence: PMID 10998465
   Note: Lipids, retinyl palmitate, squalene and non-cholesterol sterols were measured at baseline and after 3, 4, 6, 9, 12 and 24 h postprandially in plasma, chylomicron, VLDL and VLDL bottom and, in six randomly chosen subjects, also in IDL, LDL and HDL. In the fasting samples, squalene was mainly transported in LDL and HDL, whereas in squalene-supplemented postprandium most of squalene was carried in the triglyceride-rich lipoproteins. Postprandial squalene and retinyl palmitate curves closely resembled each other. After the squalene-enriched dietary fat load, squalene was significantly increased co

2196. Transport of 3-Iodo-L-Tyrosine
   Sodium [extracellular space] + 3-Iodo-L-Tyrosine [cytosol] <=> Sodium [cytosol] + 3-Iodo-L-Tyrosine [extracellular space]
   Note: Exogenous free iodotyrosine inhibits iodide transport through the sequential intracellular events. Our findings suggest that iodotyrosine regulates iodide transport through the following sequential intracellular events: TSH-dependent iodotyrosine transport into the thyroid cell

2197. Transport of 3, 5-Diiodo-L-Tyrosine
   Sodium [extracellular space] + 3,5-Diiodo-L-Tyrosine [cytosol] <=> Sodium [cytosol] + 3,5-Diiodo-L-Tyrosine [extracellular space]
   Note: Exogenous free iodotyrosine inhibits iodide transport through the sequential intracellular events. Our findings suggest that iodotyrosine regulates iodide transport through the following sequential intracellular events: TSH-dependent iodotyrosine transport into the thyroid cell

2198. Transport of 13-Cis-Retinoate
   13-Cis-Retinoate [cytosol] <=> 13-Cis-Retinoate [extracellular space]
   Note: No evidence found for such reaction, so diffusion assumed.

2199. Transport of 9-Cis-Retinoate
   9-Cis-Retinoate [cytosol] <=> 9-Cis-Retinoate [extracellular space]
   Note: No evidence found for such reaction, so diffusion assumed.

2200. 2, 5-Dihydroxybenzoate Diffusion, Cytosol
   2,5-Dihydroxybenzoate [cytosol] => 2,5-Dihydroxybenzoate [extracellular space]
   Note: hydrophobic molecule aids diffusion across membrane

2201. Formyl-N-Acetyl-5-Methoxykynurenamine Diffusion, Cytosol
   Formyl-N-Acetyl-5-Methoxykynurenamine [cytosol] => Formyl-N-Acetyl-5-Methoxykynurenamine [extracellular space]
   Note: Alliphatic metabolite, like melatonin, which facilitates passive diffusion across cell membranes. Melatonin derivative, therefore, mostly synthsied by the pineal gland and released through passive diffusion.

2202. Peroxynitrite Diffusion, Cytosol
   Peroxynitrite [extracellular space] => Peroxynitrite [cytosol]
   Evidence: PMID 19267456
   Note: Small molecule allows diffusion

2203. Transport of HomocysteineThiolactone
   Homocysteine Thiolactone [cytosol] <=> Homocysteine Thiolactone [extracellular space]
   Evidence: PMID 22406444
   Note: Freely diffuses.

2204. Transport (ATP-Dependent) into Extracellular Space
   Water [cytosol] + Adenosine Triphosphate [cytosol] + Gamma-L-Glutamyl-L-Cysteine [cytosol] => Proton [cytosol] + Adenosine Diphosphate [cytosol] + Orthophosphate [cytosol] + Gamma-L-Glutamyl-L-Cysteine [extracellular space]
   Evidence: PMID 12897433
   Note: ATP depedent transport

2205. Melatonin Diffusion, Cytosol
   Melatonin [cytosol] => Melatonin [extracellular space]
   Evidence: PMID 15649735
   Note: Alliphatic metabolite which facilitates passive diffusion across cell membranes.Largely synthsied by the pineal gland and released through passive diffusion. Secretion of melatonin is proposed to also occurs in other tissues.

2206. 6-Hydroxymelatonin Diffusion, Cytosol
   6-Hydroxymelatonin [cytosol] => 6-Hydroxymelatonin [extracellular space]
   Note: Alliphatic metabolite, like melatonin, which facilitates passive diffusion across cell membranes. Melatonin derivative and synthsied by the pineal gland and released through passive diffusion.

2207. Assumed Passive Diffusion into Extracellular Space
   Picolinic Acid [cytosol] <=> Picolinic Acid [extracellular space]
   Note: no evidence found for specific transporter

2208. Assumed Passive Diffusion into Extracellular Space
   Uroporphyrin I [cytosol] => Uroporphyrin I [extracellular space]
   Note: no evidence found for specific transporter

2209. Assumed Passive Diffusion into Extracellular Space
   Porphobilinogen [cytosol] <=> Porphobilinogen [extracellular space]
   Note: no evidence found for specific transporter

2210. Assumed Passive Diffusion into Extracellular Space
   (R)-Propane-1,2-Diol [cytosol] <=> (R)-Propane-1,2-Diol [extracellular space]
   Note: no evidence found for specific transporter

2211. Assumed Passive Diffusion into Extracellular Space
   S-Adenosylmethioninamine [cytosol] <=> S-Adenosylmethioninamine [extracellular space]
   Evidence: PMID 12031851
   Note: This is a clear indication for a competitive mode of interaction suggesting that SAM is accepted as transport substrate and hence may use equilibrative nucleoside carrier systems to cross the BBB.

2212. Assumed Passive Diffusion into Extracellular Space
   L-Xylulose [cytosol] <=> L-Xylulose [extracellular space]
   Note: no evidence found for specific transporter

2213. Assumed Passive Diffusion into Extracellular Space
   D-Xylulose [cytosol] <=> D-Xylulose [extracellular space]
   Note: no evidence found for specific transporter

2214. Assumed Passive Diffusion into Extracellular Space
   D-Gluconate [cytosol] <=> D-Gluconate [extracellular space]
   Note: no evidence found for specific transporter

2215. Assumed Passive Diffusion into Extracellular Space
   Malonic Dialdehyde [cytosol] <=> Malonic Dialdehyde [extracellular space]
   Evidence: PMID 7132582
   Note: evidence of concentration dependant uptake in fibroblasts of rats

2216. Passive Diffusion into Extracellular Space
   Sphingosine [cytosol] <=> Sphingosine [extracellular space]
   Evidence: PMID 16009329, 25133174
   Note: evidenced in intestinal cells. The mechanism of absorption of sphingosine was studied in human intestinal epithelial cells Caco-2 and HT-29-D4. The experiments were performed below the critical micellar concentration of sphingosine which was evaluated to 6 microM by surface tension measurements. [3H]Sphingosine uptake was not inhibited by Na+-free conditions, ATP depletion, L-cycloserine or methyl-beta-cyclodextrin, consistent with a passive diffusion mechanism independent of lipid raft integrity. Molecular modeling studies suggested that sphingosine can adopt two distinct conformations: a hig

2217. Assumed Passive Diffusion into Extracellular Space
   Imidazol-4-Ylacetate [cytosol] => Imidazol-4-Ylacetate [extracellular space]
   Note: no evidence found for specific transporter

2218. Assumed Passive Diffusion into Extracellular Space
   Ammonioacetone [extracellular space] <=> Ammonioacetone [cytosol]
   Note: no evidence found for specific transporter

2219. Passive Diffusion into Extracellular Space
   Sphinganine [extracellular space] <=> Sphinganine [cytosol]
   Evidence: PMID 16009329, 25133174
   Note: evidenced in intestinal cells

2220. Assumed Passive Diffusion into Extracellular Space
   2-Arachidonoylglycerol [cytosol] <=> 2-Arachidonoylglycerol [extracellular space]
   Evidence: PMID 16808043, 25817877
   Note: Passive endocannabinoid membrane transporter (EMT) is likely but not identified. Efficient uptake of these lipids may involve rate-limited simple diffusion, uptake through a putative membrane transporter, or lipid raft-mediated endocytosis depending upon the cell type.

2221. Transport (ATP-Dependent) into Extracellular Space
   Water [cytosol] + Adenosine Triphosphate [cytosol] + Pristanic Acid [cytosol] => Proton [cytosol] + Adenosine Diphosphate [cytosol] + Orthophosphate [cytosol] + Pristanic Acid [extracellular space]
   Evidence: PMID 9831619, 5555776, 23104810
   Note: Energy required for efflux of long chain fatty acids. We surmised that E. coli already possesses the ability to secrete FFA via native drug efflux pumps or other transport machinery and sought to identify the genes responsible in this study such that they could be overexpressed to allow improved production of FFA.

2222. Transport (ATP-Dependent) into Extracellular Space
   Water [cytosol] + Adenosine Triphosphate [cytosol] + 12,13-Hydroxyoctadec-9(Z)-Enoate [cytosol] => Proton [cytosol] + Adenosine Diphosphate [cytosol] + Orthophosphate [cytosol] + 12,13-Hydroxyoctadec-9(Z)-Enoate [extracellular space]
   Evidence: PMID 9831619, 5555776, 23104810
   Note: Energy required for efflux of long chain fatty acids. We surmised that E. coli already possesses the ability to secrete FFA via native drug efflux pumps or other transport machinery and sought to identify the genes responsible in this study such that they could be overexpressed to allow improved production of FFA.

2223. Transport (ATP-Dependent) into Extracellular Space
   Water [cytosol] + Adenosine Triphosphate [cytosol] + 9,10-Hydroxyoctadec-12(Z)-Enoate [cytosol] => Proton [cytosol] + Adenosine Diphosphate [cytosol] + Orthophosphate [cytosol] + 9,10-Hydroxyoctadec-12(Z)-Enoate [extracellular space]
   Evidence: PMID 9831619, 5555776, 23104810
   Note: Energy required for efflux of long chain fatty acids. We surmised that E. coli already possesses the ability to secrete FFA via native drug efflux pumps or other transport machinery and sought to identify the genes responsible in this study such that they could be overexpressed to allow improved production of FFA.

2224. Transport of Lanosterol
   Lanosterol [cytosol] => Lanosterol [extracellular space]
   Evidence: PMID 10998465
   Note: Lipids, retinyl palmitate, squalene and non-cholesterol sterols were measured at baseline and after 3, 4, 6, 9, 12 and 24 h postprandially in plasma, chylomicron, VLDL and VLDL bottom and, in six randomly chosen subjects, also in IDL, LDL and HDL. In the fasting samples, squalene was mainly transported in LDL and HDL, whereas in squalene-supplemented postprandium most of squalene was carried in the triglyceride-rich lipoproteins. Postprandial squalene and retinyl palmitate curves closely resembled each other. After the squalene-enriched dietary fat load, squalene was significantly increased co

2225. Transport to Extracellular Space
   D-Fructose 1,6-Bisphosphate [cytosol] <=> D-Fructose 1,6-Bisphosphate [extracellular space]
   Note: evidence of uptake by in cardiomyocytes, epithelial cell, endothelial cell

2226. Transport of Cocaine
   Cocaine [extracellular space] => Cocaine [cytosol]
   Note: no evidence found for specific transporter

2227. Transport of 5-Amino-2-Oxopentanoic Acid, Extracellular
   5-Amino-2-Oxopentanoic Acid [cytosol] => 5-Amino-2-Oxopentanoic Acid [extracellular space]
   Note: no evidence found for specific transporter

2228. Transport of D-Arginine, Extracellular
   D-Arginine [extracellular space] => D-Arginine [cytosol]
   Note: no evidence found for specific transporter

2229. Dopamine 4-0-Sulfate Transport (Diffusion)
   Dopamine 4-O-Sulphate [cytosol] => Dopamine 4-O-Sulphate [extracellular space]
   Evidence: PMID 23826355
   Note: Dopamine sulphate conjugates were found in the human brain microdyalisis and CSF.

2230. Dopamine 4-O-Glucuronide Transport, EC 3.6.3.44
   Water [cytosol] + Adenosine Triphosphate [cytosol] + Dopamine-4-O-Glucuronide [cytosol] => Proton [cytosol] + Adenosine Diphosphate [cytosol] + Orthophosphate [cytosol] + Dopamine-4-O-Glucuronide [extracellular space]
   Genes: ABCC1
   Note: dopamine glucuronides were found in the CSF

2231. Dopamine 3-O-Glucuronide Transport, EC 3.6.3.44
   Water [cytosol] + Adenosine Triphosphate [cytosol] + Dopamine-3-O-Glucuronide [cytosol] => Proton [cytosol] + Adenosine Diphosphate [cytosol] + Orthophosphate [cytosol] + Dopamine-3-O-Glucuronide [extracellular space]
   Genes: ABCC1
   Evidence: PMID 8640791
   Note: Dopamine glucuronides were found in the CSF. MRP1 can transport glucuronide conjugates

2232. Transport of 5-S-Glutathionyl-L-Dopa, EC 3.6.3.44
   Water [cytosol] + Adenosine Triphosphate [cytosol] + 5-S-Glutathionyl-L-Dopa [cytosol] => Proton [cytosol] + Adenosine Diphosphate [cytosol] + Orthophosphate [cytosol] + 5-S-Glutathionyl-L-Dopa [extracellular space]
   Genes: RALBP1 or ABCC1
   Evidence: PMID 9164836
   Note: Compound was found in CSF, so it needs to be secreted. RLIP76 (10928) and MRP1 (4363) are known by being capable to transport glutathione conjugates.

2233. Transport of 5-S-Cysteinyldopa
   5-S-Cysteinyldopa [cytosol] <=> 5-S-Cysteinyldopa [extracellular space]

2234. Transport of 4-S-Glutathionyl-5, 6-Dihydroxyindoline
   Water [cytosol] + Adenosine Triphosphate [cytosol] + 4-S-Glutathionyl-5,6-Dihydroxyindoline [cytosol] => Proton [cytosol] + Adenosine Diphosphate [cytosol] + Orthophosphate [cytosol] + 4-S-Glutathionyl-5,6-Dihydroxyindoline [extracellular space]
   Note: This is the final product for elimination

2235. Transport of 5-S-Cysteinyldopamine
   5-S-Cysteinyldopamine [cytosol] <=> 5-S-Cysteinyldopamine [extracellular space]

2236. Transport of 5-S-Glutathionyl-Dopamine, EC 3.6.3.44
   Water [cytosol] + Adenosine Triphosphate [cytosol] + 5-S-Glutathionyl-Dopamine [cytosol] => Proton [cytosol] + Adenosine Diphosphate [cytosol] + Orthophosphate [cytosol] + 5-S-Glutathionyl-Dopamine [extracellular space]
   Genes: RALBP1 or ABCC1
   Note: Comound was found in CSF, so it needs to be secreted. Gsh conjugate is transported out the cells and hydrolyzed by ggt and dipeptidases to the corresponding cys-dopamine. RLIP76 (10928) can  catalyze transport of glutathione conjugates. RLIP76 is a multifunctional protein important for utilizing the energy currency adenosine triphosphate to transport various chemical materials outside

2237. Transport of 6, 7-Dihydroxy-1, 2, 3, 4-Tetrahydroisoquinoline
   6,7-Dihydroxy-1,2,3,4-Tetrahydroisoquinoline [cytosol] <=> 6,7-Dihydroxy-1,2,3,4-Tetrahydroisoquinoline [extracellular space]
   Evidence: PMID 8420138
   Note: It is found in urine so it should be transported.

2238. Transport of 6, 7-Dihydroxy-1, 2, 3, 4-Tetrahydroisoquinoline
   1,2-Dehydrosalsolinol [cytosol] <=> 1,2-Dehydrosalsolinol [extracellular space]
   Evidence: PMID 8420138
   Note: It is found in urine so it should be transported

2239. Ganglioside Ga1 (Asialo Gm1) Endocytosis
   Gibberellin A1 [extracellular space] => Gibberellin A1 [lysosome]

2240. Ganglioside Gd3 Endocytosis
   Gd3 [extracellular space] => Gd3 [Golgi apparatus]

2241. Ganglioside Gd3 Endocytosis
   Gd3 [extracellular space] => Gd3 [lysosome]

2242. Ganglioside Gm1 Endocytosis
   Ganglioside Gm1 [extracellular space] => Ganglioside Gm1 [Golgi apparatus]

2243. Ganglioside Gm1 Endocytosis
   Ganglioside Gm1 [extracellular space] => Ganglioside Gm1 [lysosome]

2244. Ganglioside Gm2 Endocytosis
   N-Acetyl-Beta-D-Galactosaminyl-(1->4)-[Alpha-N-Acetylneuraminosyl-(2->3)]-Beta-D-Galactosyl-Beta-D-Glucosyl-(1<->1)-Ceramide Anion [extracellular space] => N-Acetyl-Beta-D-Galactosaminyl-(1->4)-[Alpha-N-Acetylneuraminosyl-(2->3)]-Beta-D-Galactosyl-Beta-D-Glucosyl-(1<->1)-Ceramide Anion [Golgi apparatus]

2245. Ganglioside Gm2 Endocytosis
   N-Acetyl-Beta-D-Galactosaminyl-(1->4)-[Alpha-N-Acetylneuraminosyl-(2->3)]-Beta-D-Galactosyl-Beta-D-Glucosyl-(1<->1)-Ceramide Anion [extracellular space] => N-Acetyl-Beta-D-Galactosaminyl-(1->4)-[Alpha-N-Acetylneuraminosyl-(2->3)]-Beta-D-Galactosyl-Beta-D-Glucosyl-(1<->1)-Ceramide Anion [lysosome]

2246. Vesicle Transport of Sphingomyelin from Golgi to Extracellular
   Sphingomyelin [Golgi apparatus] => Sphingomyelin [extracellular space]

2247. Transport of 3, 4-Dihydroxyphenylethanol via Passive Diffusion
   3,4-Dihydroxyphenylethanol [cytosol] => 3,4-Dihydroxyphenylethanol [extracellular space]

2248. Lipoprotein Lipase, EC 3.1.1.34
   Water + 1,2-Diacylglycerol-VLDL-Pool => Fatty-Acid-VLDL-Pool + 1-Acylglycerol-VLDL-Pool  (extracellular space)
   Genes: LPL

2249. HMR 0015
   Nefa-Blood-Pool-In => 0.0017 Adrenic Acid + 0.0137 Arachidonate + 0.0011 Arachidic Acid + 0.0019 Docosapentaenoic Acid + 0.0046 Cervonic Acid, C22:6 N-3 + 0.0001 (4Z,7Z,10Z,13Z,16Z)-Docosa-4,7,10,13,16-Pentaenoic Acid + 0.0025 Dihomo-Gamma-Linolenate + 0.0001 Omega-3-Arachidonic Acid + 0.0001 (9E)-Octadecenoic Acid + 0.2949 Hexadecanoate (N-C16:0) + 0.0686 Hexadecenoate (N-C16:1) + 0.0005 Cerotic Acid + 0.0056 Margaric Acid + 0.0012 Lignocerate + 0.0001 Linoelaidic Acid (All Trans C18:2) + 0.071 Linoleate + 0.0005 Alpha-Linolenate + 0.0048 Gamma-Linolenate + 0.0003 Nervonic Acid + 0.1031 Octadecanoate (N-C18:0) + 0.3746 Octadecenoate (N-C18:1) + 0.003 Pentadecanoic Acid + 0.0001 Stearidonic Acid C18:4, N-3 + 0.0001 6Z,9Z,12Z,15Z,18Z,21Z-Tetracosahexaenoic Acid + 0.0001 9Z,12Z,15Z,18Z,21Z-Tetracosapentaenoic Acid + 0.0001 6Z,9Z,12Z,15Z,18Z-Tetracosapentaenoic Acid + 0.0001 9Z,12Z,15Z,18Z-Tetracosatetraenoic Acid + 0.002 Timnodonic Acid C20:5, N-3 + 0.0283 Tetradecanoic Acid + 0.0001 Vaccenic Acid + 0.0002 13-Docosenoate + 0.0007 Docosanoic Acid + 0.0001 11-Cis-Eicosenoate + 0.0001 9E-Tetradecenoic Acid (N-C14:1) + 0.0034 Dodecanoic Acid + 0.0048 10Z-Heptadecenoic Acid + 0.0016 11Z,14Z-Eicosadienoic Acid + 0.0016 11Z,14Z,17Z-Eicosatrienoic Acid + 0.0001 13Z-Eicosenoic Acid + 0.0001 13Z-Octadecenoic Acid + 0.0001 13Z,16Z-Docosadienoic Acid + 0.0001 7Z-Octadecenoic Acid + 0.0001 7Z-Tetradecenoic Acid + 0.0001 10Z,13Z,16Z,19Z-Docosatetraenoic Acid + 0.0001 10Z,13Z,16Z-Docosatriynoic Acid + 0.0001 12Z,15Z,18Z,21Z-Tetracosatetraenoic Acid + 0.0001 13Z,16Z,19Z-Docosatrienoic Acid + 0.0001 7Z-Hexadecenoic Acid + 0.0001 8Z,11Z-Eicosadienoic Acid + 0.0001 9Z-Eicosenoic Acid + 0.0001 9Z-Heptadecenoic Acid + 0.0001 11Z-Docosenoic Acid + 0.0001 Heneicosanoic Acid + 0.0005 5Z,8Z,11Z-Eicosatrienoic Acid + 0.0001 Nonadecanoic Acid + 0.0001 5Z-Tetradecenoic Acid + 0.0002 Tricosanoic Acid + 0.0001 Tridecanoic Acid + 0.0001 17Z-Hexacosenoic Acid  (extracellular space)

2250. Transport of 11-Cis-Eicosenoate, Active
   Water [cytosol] + Adenosine Triphosphate [cytosol] + 11-Cis-Eicosenoate [extracellular space] => Proton [cytosol] + Adenosine Diphosphate [cytosol] + Orthophosphate [cytosol] + 11-Cis-Eicosenoate [cytosol]
   Genes: SLC27A1 or SLC27A2 or SLC27A3 or SLC27A4 or SLC27A5 or SLC27A6
   Evidence: PMID 16868315, 17901542, 17495600
   Note: fatty acid transport proteins mediate the uptake of long and very long chain fatty acids. These transport proteins are widely distributed and thought to possess fatty acid activating properties. May requires other proteins also.

2251. Transport of 11-Cis-Eicosenoate
   Water [cytosol] + Adenosine Triphosphate [cytosol] + 11-Cis-Eicosenoate [cytosol] => Proton [cytosol] + Adenosine Diphosphate [cytosol] + Orthophosphate [cytosol] + 11-Cis-Eicosenoate [extracellular space]
   Evidence: PMID 24653705, 9831619, 5555776, 23104810
   Note: ABC transport for very long chain fatty acids

2252. HMR 0292
   11-Cis-Eicosenoate [extracellular space] => 11-Cis-Eicosenoate [cytosol]
   Genes: SLC27A6 or FABP3 or SLC27A1 or CD36 or SLC27A3 or FABP2 or FABP1 or FABP7 or FABP5 or SLC27A4 or FABP6 or FABP4 or FABP12 or FABP9

2253. HMR 0240
   10Z-Heptadecenoic Acid [extracellular space] => 10Z-Heptadecenoic Acid [cytosol]
   Genes: SLC27A6 or FABP3 or SLC27A1 or CD36 or SLC27A3 or FABP2 or FABP1 or FABP7 or FABP5 or SLC27A4 or FABP6 or FABP4 or FABP12 or FABP9

2254. HMR 0243
   Water [cytosol] + Adenosine Triphosphate [cytosol] + 10Z-Heptadecenoic Acid [cytosol] => Proton [cytosol] + Adenosine Diphosphate [cytosol] + Orthophosphate [cytosol] + 10Z-Heptadecenoic Acid [extracellular space]
   Genes: ABCA1

2255. HMR 0428
   11Z,14Z-Eicosadienoic Acid [extracellular space] => 11Z,14Z-Eicosadienoic Acid [cytosol]
   Genes: SLC27A6 or FABP3 or SLC27A1 or CD36 or SLC27A3 or FABP2 or FABP1 or FABP7 or FABP5 or SLC27A4 or FABP6 or FABP4 or FABP12 or FABP9

2256. HMR 0431
   Water [cytosol] + Adenosine Triphosphate [cytosol] + 11Z,14Z-Eicosadienoic Acid [cytosol] => Proton [cytosol] + Adenosine Diphosphate [cytosol] + Orthophosphate [cytosol] + 11Z,14Z-Eicosadienoic Acid [extracellular space]
   Genes: ABCA1

2257. HMR 0380
   11Z,14Z,17Z-Eicosatrienoic Acid [extracellular space] => 11Z,14Z,17Z-Eicosatrienoic Acid [cytosol]
   Genes: SLC27A6 or FABP3 or SLC27A1 or CD36 or SLC27A3 or FABP2 or FABP1 or FABP7 or FABP5 or SLC27A4 or FABP6 or FABP4 or FABP12 or FABP9

2258. HMR 0383
   Water [cytosol] + Adenosine Triphosphate [cytosol] + 11Z,14Z,17Z-Eicosatrienoic Acid [cytosol] => Proton [cytosol] + Adenosine Diphosphate [cytosol] + Orthophosphate [cytosol] + 11Z,14Z,17Z-Eicosatrienoic Acid [extracellular space]
   Genes: ABCA1

2259. HMR 0288
   13Z-Eicosenoic Acid [extracellular space] => 13Z-Eicosenoic Acid [cytosol]
   Genes: SLC27A6 or FABP3 or SLC27A1 or CD36 or SLC27A3 or FABP2 or FABP1 or FABP7 or FABP5 or SLC27A4 or FABP6 or FABP4 or FABP12 or FABP9

2260. HMR 0291
   Water [cytosol] + Adenosine Triphosphate [cytosol] + 13Z-Eicosenoic Acid [cytosol] => Proton [cytosol] + Adenosine Diphosphate [cytosol] + Orthophosphate [cytosol] + 13Z-Eicosenoic Acid [extracellular space]
   Genes: ABCA1

2261. HMR 0254
   13Z-Octadecenoic Acid [extracellular space] => 13Z-Octadecenoic Acid [cytosol]
   Genes: SLC27A6 or FABP3 or SLC27A1 or CD36 or SLC27A3 or FABP2 or FABP1 or FABP7 or FABP5 or SLC27A4 or FABP6 or FABP4 or FABP12 or FABP9

2262. HMR 0257
   Water [cytosol] + Adenosine Triphosphate [cytosol] + 13Z-Octadecenoic Acid [cytosol] => Proton [cytosol] + Adenosine Diphosphate [cytosol] + Orthophosphate [cytosol] + 13Z-Octadecenoic Acid [extracellular space]
   Genes: ABCA1

2263. HMR 0432
   13Z,16Z-Docosadienoic Acid [extracellular space] => 13Z,16Z-Docosadienoic Acid [cytosol]
   Genes: SLC27A6 or FABP3 or SLC27A1 or CD36 or SLC27A3 or FABP2 or FABP1 or FABP7 or FABP5 or SLC27A4 or FABP6 or FABP4 or FABP12 or FABP9

2264. HMR 0435
   Water [cytosol] + Adenosine Triphosphate [cytosol] + 13Z,16Z-Docosadienoic Acid [cytosol] => Proton [cytosol] + Adenosine Diphosphate [cytosol] + Orthophosphate [cytosol] + 13Z,16Z-Docosadienoic Acid [extracellular space]
   Genes: ABCA1

2265. HMR 0270
   7Z-Octadecenoic Acid [extracellular space] => 7Z-Octadecenoic Acid [cytosol]
   Genes: SLC27A6 or FABP3 or SLC27A1 or CD36 or SLC27A3 or FABP2 or FABP1 or FABP7 or FABP5 or SLC27A4 or FABP6 or FABP4 or FABP12 or FABP9

2266. HMR 0273
   Water [cytosol] + Adenosine Triphosphate [cytosol] + 7Z-Octadecenoic Acid [cytosol] => Proton [cytosol] + Adenosine Diphosphate [cytosol] + Orthophosphate [cytosol] + 7Z-Octadecenoic Acid [extracellular space]
   Genes: ABCA1

2267. HMR 0203
   7Z-Tetradecenoic Acid [extracellular space] => 7Z-Tetradecenoic Acid [cytosol]
   Genes: SLC27A6 or FABP3 or SLC27A1 or CD36 or SLC27A3 or FABP2 or FABP1 or FABP7 or FABP5 or SLC27A4 or FABP6 or FABP4 or FABP12 or FABP9

2268. HMR 0207
   Water [cytosol] + Adenosine Triphosphate [cytosol] + 7Z-Tetradecenoic Acid [cytosol] => Proton [cytosol] + Adenosine Diphosphate [cytosol] + Orthophosphate [cytosol] + 7Z-Tetradecenoic Acid [extracellular space]
   Genes: ABCA1

2269. HMR 0388
   10Z,13Z,16Z,19Z-Docosatetraenoic Acid [extracellular space] => 10Z,13Z,16Z,19Z-Docosatetraenoic Acid [cytosol]
   Genes: SLC27A6 or FABP3 or SLC27A1 or CD36 or SLC27A3 or FABP2 or FABP1 or FABP7 or FABP5 or SLC27A4 or FABP6 or FABP4 or FABP12 or FABP9

2270. HMR 0391
   Water [cytosol] + Adenosine Triphosphate [cytosol] + 10Z,13Z,16Z,19Z-Docosatetraenoic Acid [cytosol] => Proton [cytosol] + Adenosine Diphosphate [cytosol] + Orthophosphate [cytosol] + 10Z,13Z,16Z,19Z-Docosatetraenoic Acid [extracellular space]
   Genes: ABCA1

2271. HMR 0436
   10Z,13Z,16Z-Docosatriynoic Acid [extracellular space] => 10Z,13Z,16Z-Docosatriynoic Acid [cytosol]
   Genes: SLC27A6 or FABP3 or SLC27A1 or CD36 or SLC27A3 or FABP2 or FABP1 or FABP7 or FABP5 or SLC27A4 or FABP6 or FABP4 or FABP12 or FABP9

2272. HMR 0439
   Water [cytosol] + Adenosine Triphosphate [cytosol] + 10Z,13Z,16Z-Docosatriynoic Acid [cytosol] => Proton [cytosol] + Adenosine Diphosphate [cytosol] + Orthophosphate [cytosol] + 10Z,13Z,16Z-Docosatriynoic Acid [extracellular space]
   Genes: ABCA1

2273. HMR 0392
   12Z,15Z,18Z,21Z-Tetracosatetraenoic Acid [extracellular space] => 12Z,15Z,18Z,21Z-Tetracosatetraenoic Acid [cytosol]
   Genes: SLC27A6 or FABP3 or SLC27A1 or CD36 or SLC27A3 or FABP2 or FABP1 or FABP7 or FABP5 or SLC27A4 or FABP6 or FABP4 or FABP12 or FABP9

2274. HMR 0395
   Water [cytosol] + Adenosine Triphosphate [cytosol] + 12Z,15Z,18Z,21Z-Tetracosatetraenoic Acid [cytosol] => Proton [cytosol] + Adenosine Diphosphate [cytosol] + Orthophosphate [cytosol] + 12Z,15Z,18Z,21Z-Tetracosatetraenoic Acid [extracellular space]
   Genes: ABCA1

2275. HMR 0384
   13Z,16Z,19Z-Docosatrienoic Acid [extracellular space] => 13Z,16Z,19Z-Docosatrienoic Acid [cytosol]
   Genes: SLC27A6 or FABP3 or SLC27A1 or CD36 or SLC27A3 or FABP2 or FABP1 or FABP7 or FABP5 or SLC27A4 or FABP6 or FABP4 or FABP12 or FABP9

2276. HMR 0387
   Water [cytosol] + Adenosine Triphosphate [cytosol] + 13Z,16Z,19Z-Docosatrienoic Acid [cytosol] => Proton [cytosol] + Adenosine Diphosphate [cytosol] + Orthophosphate [cytosol] + 13Z,16Z,19Z-Docosatrienoic Acid [extracellular space]
   Genes: ABCA1

2277. HMR 0232
   7Z-Hexadecenoic Acid [extracellular space] => 7Z-Hexadecenoic Acid [cytosol]
   Genes: SLC27A6 or FABP3 or SLC27A1 or CD36 or SLC27A3 or FABP2 or FABP1 or FABP7 or FABP5 or SLC27A4 or FABP6 or FABP4 or FABP12 or FABP9

2278. HMR 0235
   Water [cytosol] + Adenosine Triphosphate [cytosol] + 7Z-Hexadecenoic Acid [cytosol] => Proton [cytosol] + Adenosine Diphosphate [cytosol] + Orthophosphate [cytosol] + 7Z-Hexadecenoic Acid [extracellular space]
   Genes: ABCA1

2279. HMR 0300
   8Z,11Z-Eicosadienoic Acid [extracellular space] => 8Z,11Z-Eicosadienoic Acid [cytosol]
   Genes: SLC27A6 or FABP3 or SLC27A1 or CD36 or SLC27A3 or FABP2 or FABP1 or FABP7 or FABP5 or SLC27A4 or FABP6 or FABP4 or FABP12 or FABP9

2280. HMR 0303
   Water [cytosol] + Adenosine Triphosphate [cytosol] + 8Z,11Z-Eicosadienoic Acid [cytosol] => Proton [cytosol] + Adenosine Diphosphate [cytosol] + Orthophosphate [cytosol] + 8Z,11Z-Eicosadienoic Acid [extracellular space]
   Genes: ABCA1

2281. HMR 0296
   9Z-Eicosenoic Acid [extracellular space] => 9Z-Eicosenoic Acid [cytosol]
   Genes: SLC27A6 or FABP3 or SLC27A1 or CD36 or SLC27A3 or FABP2 or FABP1 or FABP7 or FABP5 or SLC27A4 or FABP6 or FABP4 or FABP12 or FABP9

2282. HMR 0299
   Water [cytosol] + Adenosine Triphosphate [cytosol] + 9Z-Eicosenoic Acid [cytosol] => Proton [cytosol] + Adenosine Diphosphate [cytosol] + Orthophosphate [cytosol] + 9Z-Eicosenoic Acid [extracellular space]
   Genes: ABCA1

2283. HMR 0244
   9Z-Heptadecenoic Acid [extracellular space] => 9Z-Heptadecenoic Acid [cytosol]
   Genes: SLC27A6 or FABP3 or SLC27A1 or CD36 or SLC27A3 or FABP2 or FABP1 or FABP7 or FABP5 or SLC27A4 or FABP6 or FABP4 or FABP12 or FABP9

2284. HMR 0247
   Water [cytosol] + Adenosine Triphosphate [cytosol] + 9Z-Heptadecenoic Acid [cytosol] => Proton [cytosol] + Adenosine Diphosphate [cytosol] + Orthophosphate [cytosol] + 9Z-Heptadecenoic Acid [extracellular space]
   Genes: ABCA1

2285. HMR 0322
   11Z-Docosenoic Acid [extracellular space] => 11Z-Docosenoic Acid [cytosol]
   Genes: SLC27A6 or FABP3 or SLC27A1 or CD36 or SLC27A3 or FABP2 or FABP1 or FABP7 or FABP5 or SLC27A4 or FABP6 or FABP4 or FABP12 or FABP9

2286. HMR 0325
   Water [cytosol] + Adenosine Triphosphate [cytosol] + 11Z-Docosenoic Acid [cytosol] => Proton [cytosol] + Adenosine Diphosphate [cytosol] + Orthophosphate [cytosol] + 11Z-Docosenoic Acid [extracellular space]
   Genes: ABCA1

2287. HMR 0308
   Heneicosanoic Acid [extracellular space] => Heneicosanoic Acid [cytosol]
   Genes: SLC27A6 or FABP3 or SLC27A1 or CD36 or SLC27A3 or FABP2 or FABP1 or FABP7 or FABP5 or SLC27A4 or FABP6 or FABP4 or FABP12 or FABP9

2288. HMR 0311
   Water [cytosol] + Adenosine Triphosphate [cytosol] + Heneicosanoic Acid [cytosol] => Proton [cytosol] + Adenosine Diphosphate [cytosol] + Orthophosphate [cytosol] + Heneicosanoic Acid [extracellular space]
   Genes: ABCA1

2289. HMR 0304
   5Z,8Z,11Z-Eicosatrienoic Acid [extracellular space] => 5Z,8Z,11Z-Eicosatrienoic Acid [cytosol]
   Genes: SLC27A6 or FABP3 or SLC27A1 or CD36 or SLC27A3 or FABP2 or FABP1 or FABP7 or FABP5 or SLC27A4 or FABP6 or FABP4 or FABP12 or FABP9

2290. HMR 0307
   Water [cytosol] + Adenosine Triphosphate [cytosol] + 5Z,8Z,11Z-Eicosatrienoic Acid [cytosol] => Proton [cytosol] + Adenosine Diphosphate [cytosol] + Orthophosphate [cytosol] + 5Z,8Z,11Z-Eicosatrienoic Acid [extracellular space]
   Genes: ABCA1

2291. HMR 0278
   Nonadecanoic Acid [extracellular space] => Nonadecanoic Acid [cytosol]
   Genes: SLC27A6 or FABP3 or SLC27A1 or CD36 or SLC27A3 or FABP2 or FABP1 or FABP7 or FABP5 or SLC27A4 or FABP6 or FABP4 or FABP12 or FABP9

2292. HMR 0281
   Water [cytosol] + Adenosine Triphosphate [cytosol] + Nonadecanoic Acid [cytosol] => Proton [cytosol] + Adenosine Diphosphate [cytosol] + Orthophosphate [cytosol] + Nonadecanoic Acid [extracellular space]
   Genes: ABCA1

2293. HMR 0208
   5Z-Tetradecenoic Acid [extracellular space] => 5Z-Tetradecenoic Acid [cytosol]
   Genes: SLC27A6 or FABP3 or SLC27A1 or CD36 or SLC27A3 or FABP2 or FABP1 or FABP7 or FABP5 or SLC27A4 or FABP6 or FABP4 or FABP12 or FABP9

Subsystem: Transport, extracellular